Phosphatidylethanolamine Biosynthesis PE(18:0/24:0) (SMP0082390, PW083408)

Organism: Bos taurus
Category: Metabolite Pathway / Metabolic
Propagated by homology from SMP0015227

Summary
Phosphatidylethanolamines (PE) are a class of phospholipids that incorporate a phosphoric acid headgroup into a diacylglycerol backbone. They are the second most abundant phospholipid in eukaryotic cell membranes, and contrary to phosphatidylcholine, it is concentrated with phosphatidylserine in the cell membrane's inner leaflet. In the visualization, all enzymes that are dark green in colour are membrane-localized. The first pathway synthesizes phosphatidylethanolamine from ethanolamine via the Kennedy pathway. First, the cytosol-localized enzyme choline/ethanolamine kinase catalyzes the conversion of choline into phosphocholine. Second, choline-phosphate cytidylyltransferase, localized to the endoplasmic reticulum membrane, catalyzes the conversion of phosphocholine to CDP-choline. Last, choline/ethanolaminephosphotransferase catalyzes phosphatidylcholine biosynthesis from CDP-choline. It requires either magnesium or manganese ions as cofactors. Phosphatidylethanolamine is also synthesized from phosphatidylserine at the mitochondrial inner membrane by phosphatidylserine decarboxylase. Phosphatidylserine, itself, is synthesized using a base-exchange reaction with phosphatidylcholine. This reaction is catalyzed by phosphatidylserine synthase which is located in the endoplasmic reticulum membrane.

Reactions
1. L-Serine + PC(18:0/24:0) => PS(18:0/24:0) + Choline; enzyme: Phosphatidylserine synthase 1 (PTDSS1); EC 2.7.8.-
2. Transport: PS(18:0/24:0) [Endoplasmic Reticulum Membrane] => PS(18:0/24:0) [Mitochondrial Inner Membrane]
3. PS(18:0/24:0) => Carbon dioxide + PE(18:0/24:0); enzyme: Phosphatidylserine decarboxylase proenzyme, mitochondrial (PISD)
4. Transport: PE(18:0/24:0) [Endoplasmic Reticulum Membrane] => PE(18:0/24:0) [Mitochondrial Inner Membrane]
5. Ethanolamine + Adenosine triphosphate => Adenosine diphosphate + Hydrogen Ion + O-Phosphoethanolamine; enzyme: Choline kinase alpha (CHKA); EC 2.7.1.82
6. Cytidine triphosphate + O-Phosphoethanolamine => CDP-Ethanolamine + Pyrophosphate; enzyme: Ethanolamine-phosphate cytidylyltransferase (PCYT2); EC 2.7.7.14
7. CDP-Ethanolamine + DG(18:0/24:0/0:0) => Cytidine monophosphate + PE(18:0/24:0); enzyme: Ethanolaminephosphotransferase 1 (SELENOI)

Linked pathways
Phosphatidylcholine Biosynthesis via PC(18:0/24:0)

Proteins
Phosphatidylserine decarboxylase proenzyme, mitochondrial (PISD, Q58DH2); Ethanolamine-phosphate cytidylyltransferase (PCYT2, Q5EA75); Choline kinase alpha (CHKA, F1MI39); Phosphatidylserine synthase 1 (PTDSS1, Q2KHY9); Ethanolaminephosphotransferase 1 (SELENOI, Q17QM4)

Metabolites
Adenosine diphosphate; Adenosine triphosphate; CDP-Ethanolamine; Carbon dioxide; Choline; Cytidine monophosphate; Cytidine triphosphate; DG(18:0/24:0/0:0); Ethanolamine; Hydrogen Ion; L-Serine; O-Phosphoethanolamine; PC(18:0/24:0); PE(18:0/24:0); PS(18:0/24:0); Pyrophosphate

References
PMID 19393038, PMID 16305752, PMID 6859873